Fatty acid elongation in Pseudoflavonifractor sp. An176
Subsystem of 1965572.0 (lanl/friendlyNets), a genome-scale metabolic model of Pseudoflavonifractor sp. An176. It holds 6 reactions and 1 gene.
The model file names no subsystems; reactions are grouped by the subsystem or pathway that their identifiers have in BiGG, VMH, KEGG or MetaCyc, so a group may be only a fragment of its pathway.

reaction | equation | compartment | EC | gene rule | PMID
Hexanoyl-CoA:acetyl-CoA C-acyltransferase | Hexanoyl-CoA + Acetyl-CoA <-> 3-Oxooctanoyl-CoA + CoA | cytosol | 2.3.1.16 | WP_087232367.1 | -
Octanoyl-CoA:acetyl-CoA C-acyltransferase | Octanoyl-CoA + Acetyl-CoA <-> 3-Oxodecanoyl-CoA + CoA | cytosol | 2.3.1.16 | WP_087232367.1 or WP_087232367.1 | -
myristoyl-CoA:acetylCoA C-myristoyltransferase | Myristoyl-CoA + Acetyl-CoA <-> 3-Oxopalmitoyl-CoA + CoA | cytosol | 2.3.1.155, 2.3.1.16 | WP_087232367.1 | -
Decanoyl-CoA:acetyl-CoA C-acyltransferase | Decanoyl-CoA + Acetyl-CoA <-> 3-Oxododecanoyl-CoA + CoA | cytosol | 2.3.1.16 | WP_087232367.1 or WP_087232367.1 | -
butanoyl-CoA:acetyl-CoA C-butanoyltransferase | Butyryl-CoA + Acetyl-CoA <-> 3-Oxohexanoyl-CoA + CoA | cytosol | 2.3.1.16, 2.3.1.9 | WP_087232367.1 or WP_087232367.1 | -
Lauroyl-CoA:acetyl-CoA C-acyltransferase | Lauroyl-CoA + Acetyl-CoA <-> 3-Oxotetradecanoyl-CoA + CoA | cytosol | 2.3.1.16 | WP_087232367.1 or WP_087232367.1 | -